SRR9205688.asm1 (Gibbons-Lab/2021_microbiome_course_data): Methylglyoxal Metabolism
Organism: an organism or community that the file does not name
5 reactions and 7 genes.
The model file names no subsystems; reactions are grouped by the subsystem or pathway that their identifiers have in BiGG, VMH, KEGG or MetaCyc, so a group may be only a fragment of its pathway.

1. Hydroxyacylglutathione hydrolase (GLYOX), EC 3.1.2.6
   H2O + (R)-S-Lactoylglutathione -> Reduced glutathione + H+ + D-Lactate  (cytosol)
   Genes: k141_10_26
   Rhea 25245, 25246; KEGG R01736; MetaNetX MNXR100353

2. Methylglyoxal synthase (MGSA), EC 4.2.3.3
   Dihydroxyacetone phosphate -> Methylglyoxal + Phosphate  (cytosol)
   Genes: k141_24_213 (can also be spontaneous)
   Rhea 17937, 17938; KEGG R01016; MetaNetX MNXR101551

3. Aldose reductase (methylglyoxal) (ALR2), EC 1.1.1.-
   H+ + Methylglyoxal + NADPH -> Acetol cytosol + NADP+  (cytosol)
   Genes: k141_10_25 or k141_24_113 or k141_44_117 or k141_58_43
   Rhea 27986, 27987; KEGG R02528; MetaNetX MNXR95788

4. D-Lactaldehyde:NAD+ 1-oxidoreductase (LALDO2x), EC 1.1.1.78, 1.1.1.79
   H+ + Methylglyoxal + NADH -> D-Lactaldehyde + NAD+  (cytosol)
   Genes: k141_24_113 or k141_58_43
   Rhea 24528, 24529; KEGG R02527; MetaNetX MNXR101008

5. Lacaldehyde reductase (R-propane-1,2-diol forming) (LCARR), EC 1.1.1.77
   H+ + D-Lactaldehyde + NADH <-> (R)-Propane-1,2-diol + NAD+  (cytosol)
   Genes: k141_24_113 or k141_46_23 or k141_58_43
   Rhea 23872, 23873; KEGG R03080; MetaNetX MNXR95713

Genes: k141_10_25, k141_24_113, k141_44_117, k141_58_43, k141_10_26, k141_46_23, k141_24_213